Lipopolysaccharide Biosynthesis / Recycling in Cellulomonas fimi ATCC 484
Subsystem of KBase model GCF_000212695.1, a genome-scale metabolic model of Cellulomonas fimi ATCC 484. It holds 10 reactions.
The model file names no subsystems; reactions are grouped by the subsystem or pathway that their identifiers have in BiGG, VMH, KEGG or MetaCyc, so a group may be only a fragment of its pathway.

- ATP + heptosyl-heptosyl-kdo2-lipidA => ADP + 4 H+ + phospho-heptosyl-heptosyl-kdo2-lipidA in the cytosol. LPS heptose kinase I (LPS core synthesis), no gene assigned.
- ADP-L-glycero-D-manno-heptose + phospho-heptosyl-heptosyl-kdo2-lipidA => ADP + heptosyl-phospho-heptosyl-heptosyl-kdo2-lipidA in the cytosol. heptosyltransferase III (LPS core synthesis), no gene assigned.
- ATP + heptosyl-phospho-heptosyl-heptosyl-kdo2-lipidA => ADP + H+ + phospho-heptosyl-phospho-heptosyl-heptosyl-kdo2-lipidA in the cytosol. LPS heptose kinase II (LPS core synthesis), no gene assigned.
- CMP-KDO + phospho-heptosyl-phospho-heptosyl-heptosyl-kdo2-lipidA => CMP + H+ + kdo-phospho-heptosyl-phospho-heptosyl-heptosyl-kdo2-lipidA in the cytosol. 3-deoxy-D-manno-octulosonic acid transferase III (LPS core biosynthesis), no gene assigned.
- 4 H+ + dTDP-rhamnose + kdo-phospho-heptosyl-phospho-heptosyl-heptosyl-kdo2-lipidA => dTDP + inner core oligosaccharide lipid A in the cytosol. rhamnosyltransferase I (LPS core biosynthesis), no gene assigned.
- UDP-glucose + inner core oligosaccharide lipid A => UDP + 4 H+ + glucosyl-inner core oligosaccharide lipid A in the cytosol. glucosyltransferase I (LPS core synthesis), no gene assigned.
- UDP-glucose + glucosyl-inner core oligosaccharide lipid A => UDP + galactosyl-glucosyl-inner core oligosaccharide lipid A in the cytosol. galactosyltransferase I (LPS core synthesis), no gene assigned.
- UDP-glucose + galactosyl-glucosyl-inner core oligosaccharide lipid A => UDP + glucosyl-galactosyl-glucosyl-inner core oligosaccharide lipid A in the cytosol. glucosyltransferase II (LPS core synthesis), no gene assigned.
- UDP-glucose + glucosyl-galactosyl-glucosyl-inner core oligosaccharide lipid A => UDP + glucosyl-glucosyl-galactosyl-glucosyl-inner core oligosaccharide lipid A in the cytosol. glucosyltransferase III (LPS core synthesis), no gene assigned.
- ADP-L-glycero-D-manno-heptose + glucosyl-glucosyl-galactosyl-glucosyl-inner core oligosaccharide lipid A => ADP + core oligosaccharide lipid A in the cytosol. heptosyltransferase IV (LPS core synthesis), no gene assigned.